One subsystem of AGORA2 Escherichia coli 94 0618, a genome-scale metabolic model of Escherichia coli 94 0618, version 2.01: 27 reactions and 28 genes.

reaction | equation | compartment | EC | gene rule | PMID
1,4-beta-D-Glucan glucohydrolase | cellobiose + H2O => 2 D-glucose | cytosol | 3.2.1.21 | WP_000871478.1 | -
beta-glucosidase (methyl-alpha-D-glucoside) | H2O + alpha-Methyl-D-glucoside <=> D-glucose + methanol | cytosol | 3.2.1.21 | WP_000871478.1 | -
beta-glucosidase | H2O + beta-Methylglucoside <=> D-glucose + methanol | cytosol | 3.2.1.21 | WP_000871478.1 | -
Maltose phosphorylase | Maltose + phosphate <=> beta D-Glucose 1-phosphate + D-glucose | cytosol | 2.4.1.8 | BD84_RS15785 and BD84_RS15785 | -
alpha,alpha-Trehalose:orthophosphate beta-D-glucosyltransferase | phosphate + Trehalose <=> beta D-Glucose 1-phosphate + D-glucose | cytosol | 2.4.1.64 | BD84_RS15785 and BD84_RS15785 | -
Sucrose:sucrose 1F-beta-D-fructosyltransferase | 2 Sucrose <=> 1F-beta-D-Fructosylsucrose + D-glucose | cytosol | - | WP_001301736.1 or BD84_RS19365 | -
beta-glucoside kinase, cellobiose kinase | ATP + cellobiose => 6-Phospho-beta-D-glucosyl-(1,4)-D-glucose + ADP + H+ | cytosol | - | BD84_RS0125665 or WP_001116570.1 | -
glycogen synthase (ADPGlc) | ADP alpha-D-glucoside(2-) => ADP + Glycogen + H+ | cytosol | 2.4.1.21 | BD84_RS05155 | -
glycogen phosphorylase | Glycogen + phosphate => D-Glucose 1-phosphate | cytosol | - | BD84_RS05230 or (WP_000993447.1 or WP_000081903.1 or BD84_RS05160) | -
3 phospho D glyceroyl phosphate alpha D glucose 1 phosphate 6 phosphotransferase | 3-Phospho-D-glyceroyl phosphate + D-Glucose 1-phosphate => 3-Phospho-D-glycerate + Alpha-D-Glucose 1,6-bisphosphate | cytosol | - | BD84_RS02400 | -
D Glucose 1 phosphate D glucose 1 phosphate 6 phosphotransferase irreversible | 2 D-Glucose 1-phosphate + H+ => Alpha-D-Glucose 1,6-bisphosphate + D-glucose | cytosol | - | WP_001301733.1 | -
Maltodextrin phosphorylase (maltopentaose) | maltopentaose + phosphate <=> D-Glucose 1-phosphate + Maltotetraose | cytosol | 2.4.1.1 | BD84_RS05230 | -
Maltodextrin phosphorylase (maltohexaose) | Maltohexaose + phosphate <=> D-Glucose 1-phosphate + maltopentaose | cytosol | 2.4.1.1 | BD84_RS05230 | -
Maltodextrin phosphorylase (maltoheptaose) | maltoheptaose + phosphate <=> D-Glucose 1-phosphate + Maltohexaose | cytosol | 2.4.1.1 | BD84_RS05230 | -
Amylomaltase (maltohexaose) | Maltose + Maltohexaose => D-glucose + maltoheptaose | cytosol | 2.4.1.25 | BD84_RS05235 | -
Amylomaltase (maltopentaose) | Maltose + maltopentaose => D-glucose + Maltohexaose | cytosol | 2.4.1.25 | BD84_RS05235 | -
Amylomaltase (maltotetraose) | Maltose + Maltotetraose => D-glucose + maltopentaose | cytosol | 2.4.1.25 | BD84_RS05235 | -
maltose-6-phosphate hydrolase | H2O + Maltose 6-phosphate => D-Glucose 6-phosphate + D-glucose | cytosol | 3.2.1.122 | BD84_RS03520 | -
alpha,alpha-trehalose-phosphate synthase (UDP-forming) | D-Glucose 6-phosphate + UDPglucose => H+ + alpha,alpha-Trehalose 6-phosphate + UDP | cytosol | 2.4.1.15 | BD84_RS13000 | -
trehalose-6-phosphate hydrolase | H2O + alpha,alpha-Trehalose 6-phosphate => D-Glucose 6-phosphate + D-glucose | cytosol | 3.2.1.93 | BD84_RS00770 | -
trehalose-phosphatase | H2O + alpha,alpha-Trehalose 6-phosphate => phosphate + Trehalose | cytosol | 3.1.3.12 | BD84_RS12995 | -
maltose trehalose isomerase | Trehalose <=> Maltose | cytosol | 5.4.99.16 | BD84_RS07535 or WP_000064252.1 | -
Amylomaltase (maltotriose) | Maltose + maltotriose => D-glucose + Maltotetraose | cytosol | 2.4.1.25 | BD84_RS05235 | -
Alpha-Glucosidase | H2O + Maltose => 2 D-glucose | cytosol | 3.2.1.20 | (WP_000380861.1 or WP_000695517.1) or BD84_RS22140 | -
maltose O-acetyltransferase | Acetyl-CoA + Maltose <=> Acetyl-maltose + CoA | cytosol | 2.3.1.79 | BD84_RS21845 or WP_000102553.1 | -
Alpha, Alpha-Trehalase | H2O + Trehalose => 2 D-glucose | cytosol | 3.2.1.28 | WP_000934216.1 or BD84_RS04540 | -
UDPglucose Pyrophosphohydrolase | H2O + UDPglucose => D-Glucose 1-phosphate + 2 H+ + UMP | cytosol | 3.6.1.45, 3.6.1.8, 3.6.1.9 | BD84_RS21740 | -

Subsystem: Starch and sucrose metabolism